One subsystem of 21025 (SBRG/Pseudomonas_putida_GEMs), a genome-scale metabolic model of an organism or community that the file does not name: 4 reactions and 3 genes.
The model file names no subsystems; reactions are grouped by the subsystem or pathway that their identifiers have in BiGG, VMH, KEGG or MetaCyc, so a group may be only a fragment of its pathway.

reaction | equation | compartment | EC | gene rule | PMID
Aminoacetoneoxygen oxidoreductase deaminating flavin containing | Aminoacetone + H2O + O2 → Hydrogen peroxide + Methylglyoxal + Ammonium | cytosol | 1.4.3.21, 1.4.3.4, 1.4.3.6 | - | -
lactoylglutathione lyase | Reduced glutathione + Methylglyoxal → (R)-S-Lactoylglutathione | cytosol | 4.4.1.5 | 12633_03332 | -
hydroxyacylglutathione hydrolase | H2O + (R)-S-Lactoylglutathione → Reduced glutathione + H+ + D-Lactate | cytosol | 3.1.2.6 | PP_4144 | -
Methylglyoxal synthase | Dihydroxyacetone phosphate → Methylglyoxal + Phosphate | cytosol | 4.2.3.3 | 31800_03854 | -

Subsystem: Methylglyoxal Metabolism